One subsystem of AGORA2 Staphylococcus aureus M1062, a genome-scale metabolic model of Staphylococcus aureus M1062, version 2.01: 10 reactions and 4 genes.

1. DCMP Deaminase, EC 3.5.4.12
   dCMP + H2O + H+ <-> dUMP + Ammonium  (cytosol)
   Genes: WUY_RS11315

2. 5-Nucleotidase (dUMP), EC 3.1.3.5, 3.1.3.89
   dUMP + H2O -> Deoxyuridine + phosphate  (cytosol)
   Genes: WUY_RS17360

3. 5-Nucleotidase (UMP), EC 3.1.3.5
   H2O + UMP -> phosphate + Uridine  (cytosol)
   Genes: WUY_RS17360

4. Pyrimidine-Nucleoside Phosphorylase (Uracil), EC 2.4.2.2, 2.4.2.3
   phosphate + Uridine <-> alpha-D-Ribose 1-phosphate + uracil  (cytosol)
   Genes: WUY_RS14415

5. pyrimidine nucleoside phosphorylase cytosine, EC 2.4.2.2
   cytosine + alpha-D-Ribose 1-phosphate <-> Cytidine + phosphate  (cytosol)
   Genes: WUY_RS14415

6. Cytidine Deaminase, EC 3.5.4.5
   Cytidine + H2O + H+ -> Ammonium + Uridine  (cytosol)
   Genes: WUY_RS11215

7. 5-Nucleotidase (dCMP), EC 3.1.3.5, 3.1.3.89
   dCMP + H2O -> Deoxycytidine + phosphate  (cytosol)
   Genes: WUY_RS17360

8. Deoxycytidine Deaminase, EC 3.5.4.5
   Deoxycytidine + H2O + H+ -> Deoxyuridine + Ammonium  (cytosol)
   Genes: WUY_RS11215

9. 5-Nucleotidase (CMP), EC 3.1.3.5, 3.1.3.91
   CMP + H2O -> Cytidine + phosphate  (cytosol)
   Genes: WUY_RS17360

10. 5-Nucleotidase (dTMP), EC 3.1.3.35, 3.1.3.5, 3.1.3.89
   dTMP + H2O -> phosphate + Thymidine  (cytosol)
   Genes: WUY_RS17360

Subsystem: Pyrimidine catabolism